Inositol phosphate metabolism in an organism or community that the file does not name
Subsystem of MEint885_SEED_model (joshamilton/Hamilton_acI_2017), a genome-scale metabolic model of an organism or community that the file does not name. It holds 5 reactions and 5 genes.
The model file names no subsystems; reactions are grouped by the subsystem or pathway that their identifiers have in BiGG, VMH, KEGG or MetaCyc, so a group may be only a fragment of its pathway.

- H2O + Inositol 4-phosphate -> L-Inositol + H+ + Phosphate in the cytosol_0. myo-Inositol 4-phosphate phosphahydrolase (EC 3.1.3.25), encoded by MEint885_CDS_1050 or MEint885_CDS_1623.
- 2-Inosose -> H2O + DKDI in the cytosol_0. 2,4,6/3,5-Pentahydroxycyclohexanone hydro-lyase (EC 4.2.1.44), encoded by MEint885_CDS_1624.
- H2O + DKDI -> 5-Deoxy glucuronic acid + H+ in the cytosol_0. rxn12147 (EC 3.7.1.-, 3.7.1.22), encoded by MEint885_CDS_1434.
- 5-Deoxy glucuronic acid <-> DKH in the cytosol_0. rxn12146 (EC 5.3.1.-), encoded by MEint885_CDS_1435.
- Inositol 1-phosphate + H2O -> L-Inositol + H+ + Phosphate in the cytosol_0. myo-Inositol 1-phosphate phosphahydrolase (EC 3.1.3.25), encoded by MEint885_CDS_1050 or MEint885_CDS_1623.

Genes: MEint885_CDS_1434, MEint885_CDS_1050, MEint885_CDS_1623, MEint885_CDS_1624, MEint885_CDS_1435